Path2Models BMID000000142103: Phenylalanine, tyrosine and tryptophan biosynthesis
Organism: Pasteurella multocida subsp. multocida str. 3480
29 reactions and 19 genes.
The model assigns no subsystems; reactions are grouped by the KEGG pathway of their KEGG reaction, so a group may be only a fragment of its pathway. Arrows are two-way because the pipeline did not curate directions.

- H2O + D-glyceraldehyde 3-phosphate + L-tryptophan zwitterion <=> L-serine + (1S,2R)-1-C-(indol-3-yl)glycerol 3-phosphate(2-) in the intracellular. L-serine hydro-lyase [adding 1-C-(indol-3-yl)glycerol 3-phosphate; L-tryptophan and glyceraldehyde-3-phosphate-forming] (EC 4.2.1.20), encoded by NT08PM_0722 or NT08PM_0723.
- indole + D-glyceraldehyde 3-phosphate <=> (1S,2R)-1-C-(indol-3-yl)glycerol 3-phosphate(2-) in the intracellular. (1S,2R)-1-C-(indol-3-yl)glycerol 3-phosphate D-glyceraldehyde-3-phosphate-lyase (EC 4.1.2.8, 4.2.1.20), encoded by NT08PM_0723.
- H(+) + 1-(2-carboxylatophenylamino)-1-deoxy-D-ribulose 5-phosphate(3-) <=> CO(2) + H2O + (1S,2R)-1-C-(indol-3-yl)glycerol 3-phosphate(2-) in the intracellular. 1-(2-Carboxyphenylamino)-1-deoxy-D-ribulose-5-phosphate carboxy-lyase(cyclizing) (EC 4.1.1.48), encoded by NT08PM_0720.
- H(+) + prephenate <=> CO(2) + H2O + keto-phenylpyruvate in the intracellular. prephenate hydro-lyase (decarboxylating; phenylpyruvate-forming) (EC 1.3.1.12, 4.2.1.51, 4.2.1.91), encoded by NT08PM_1184.
- H(+) + L-arogenate(1-) <=> CO(2) + H2O + L-phenylalanine in the intracellular. L-arogenate hydro-lyase (decarboxylating; L-phenylalanine-forming) (EC 4.2.1.51, 4.2.1.91), encoded by NT08PM_1184.
- prephenate + NAD(+) <=> NADH(2-) + CO(2) + 3-(4-hydroxyphenyl)pyruvate in the intracellular. Prephenate:NAD+ oxidoreductase(decarboxylating) (EC 1.3.1.12, 1.3.1.43, 1.3.1.52), encoded by NT08PM_0611.
- 2-oxoglutarate + L-tyrosine zwitterion <=> 3-(4-hydroxyphenyl)pyruvate + L-glutamate in the intracellular. L-tyrosine:2-oxoglutarate aminotransferase (EC 2.6.1.1, 2.6.1.5, 2.6.1.57, 2.6.1.9), encoded by NT08PM_0422 or NT08PM_2267.
- CO(2) + 3-(4-hydroxyphenyl)pyruvate + NADPH <=> NADP(+) + prephenate in the intracellular. Prephenate:NADP+ oxidoreductase(decarboxylating) (EC 1.3.1.13, 1.3.1.43), encoded by NT08PM_0611.
- H(+) + NADPH + 3-Dehydroshikimate <=> NADP(+) + shikimate in the intracellular. Shikimate:NADP+ 3-oxidoreductase (EC 1.1.1.25, 1.1.1.282), encoded by NT08PM_1743 or NT08PM_2194.
- H(+) + 3-phosphoshikimate + ADP <=> ATP + shikimate in the intracellular. ATP:shikimate 3-phosphotransferase (EC 2.7.1.71), encoded by NT08PM_2243.
- 3-Dehydroshikimate + pyrroloquinoline quinol(3-) <=> pyrroloquinoline quinone + shikimate in the intracellular. Shikimate:pyrroloquinoline-quinone 3-oxidoreductase (EC 1.1.5.8, 1.1.99.25), encoded by NT08PM_1743 or NT08PM_2194.
- H(+) + NADH(2-) + 3-Dehydroshikimate <=> shikimate + NAD(+) in the intracellular. shikimate:NAD+ 3-oxidoreductase (EC 1.1.1.-, 1.1.1.25, 1.1.1.282), encoded by NT08PM_1743 or NT08PM_2194.
- H2O + NAD(+) + L-phenylalanine <=> H(+) + NADH(2-) + NH4(+) + keto-phenylpyruvate in the intracellular. L-phenylalanine:NAD+ oxidoreductase (deaminating) (EC 1.4.1.20, 1.4.1.9), encoded by NT08PM_0422 or NT08PM_2267.
- H(+) + anthranilate + H2O + pyruvate <=> NH4(+) + chorismate(2-) in the intracellular. chorismate pyruvate-lyase (amino-accepting; anthranilate-forming) (EC 4.1.3.27), encoded by NT08PM_0715 or NT08PM_0717.
- chorismate(2-) + phosphate <=> 5-O-(1-carboxylatovinyl)-3-phosphonatoshikimate in the intracellular. 5-O-(1-Carboxyvinyl)-3-phosphoshikimate phosphate-lyase (chorismate-forming) (EC 4.2.3.5), encoded by NT08PM_0957.
- 3-phosphoshikimate + phosphoenolpyruvate <=> 5-O-(1-carboxylatovinyl)-3-phosphonatoshikimate + phosphate in the intracellular. Phosphoenolpyruvate:3-phosphoshikimate 5-O-(1-carboxyvinyl)-transferase (EC 2.5.1.19), encoded by NT08PM_0421.
- H(+) + anthranilate + pyruvate + L-glutamate <=> chorismate(2-) + L-glutamine zwitterion in the intracellular. Chorismate pyruvate-lyase (amino-accepting) (EC 4.1.3.27), encoded by NT08PM_0715 or NT08PM_0717.
- chorismate(2-) <=> prephenate in the intracellular. Chorismate pyruvatemutase (EC 5.4.99.5), encoded by NT08PM_0611 or NT08PM_1184.
- H2O + dioxygen + L-phenylalanine <=> NH4(+) + keto-phenylpyruvate + hydrogen peroxide in the intracellular. L-Phenylalanine:oxygen oxidoreductase (deaminating) (EC 1.4.3.2), encoded by NT08PM_0422 or NT08PM_2267.
- H(+) + H2O + dioxygen + L-tyrosine zwitterion <=> H(+) + NH4(+) + 3-(4-hydroxyphenyl)pyruvate + hydrogen peroxide in the intracellular. L-Tyrosine:oxygen oxidoreductase (deaminating) (EC 1.4.3.2), encoded by NT08PM_0422 or NT08PM_2267.
- pyruvate + L-tyrosine zwitterion <=> 3-(4-hydroxyphenyl)pyruvate + L-alanine zwitterion in the intracellular. L-tyrosine:pyruvate aminotransferase (EC 2.6.1.58), encoded by NT08PM_0422 or NT08PM_2267.
- pyruvate + L-phenylalanine <=> keto-phenylpyruvate + L-alanine zwitterion in the intracellular. L-phenylalanine:pyruvate aminotransferase (EC 2.6.1.58), encoded by NT08PM_0422 or NT08PM_2267.
- 2-oxoglutarate + L-phenylalanine <=> keto-phenylpyruvate + L-glutamate in the intracellular. L-Phenylalanine:2-oxoglutarate aminotransferase (EC 2.6.1.1, 2.6.1.24, 2.6.1.42, 2.6.1.5, 2.6.1.57, 2.6.1.58, 2.6.1.60, 2.6.1.7, 2.6.1.9), encoded by NT08PM_0422 or NT08PM_2267.
- H2O + L-tryptophan zwitterion <=> indole + L-serine in the intracellular. L-serine hydro-lyase (adding indole; L-tryptophan-forming) (EC 4.2.1.122, 4.2.1.20), encoded by NT08PM_0722 or NT08PM_0723.
- H2O + D-erythrose 4-phosphate(2-) + phosphoenolpyruvate <=> 7-phospho-2-dehydro-3-deoxy-D-arabino-heptonate + phosphate in the intracellular. Phosphoenolpyruvate:D-erythrose-4-phosphate C-(1-carboxyvinyl)transferase (phosphate hydrolysing, 2-carboxy-2-oxoethyl-forming) (EC 2.5.1.54, 4.1.2.15), encoded by NT08PM_0610 or NT08PM_0737.
- (-)-3-dehydroquinate + phosphate <=> 7-phospho-2-dehydro-3-deoxy-D-arabino-heptonate in the intracellular. 2-Dehydro-3-deoxy-D-arabino-heptonate 7-phosphate phosphate-lyase (cyclyzing) (EC 4.2.3.4, 4.6.1.3), encoded by NT08PM_2244.
- anthranilate + 5-phosphoribosyl diphosphate <=> diphosphate(3-) + N-(5-phosphonato-beta-D-ribosyl)anthranilate in the intracellular. N-(5-Phospho-D-ribosyl)anthranilate:pyrophosphate phosphoribosyl-transferase (EC 2.4.2.18), encoded by NT08PM_0719.
- N-(5-phosphonato-beta-D-ribosyl)anthranilate <=> 1-(2-carboxylatophenylamino)-1-deoxy-D-ribulose 5-phosphate(3-) in the intracellular. N-(5-Phospho-beta-D-ribosyl)anthranilate ketol-isomerase (EC 5.3.1.24), encoded by NT08PM_0720.
- H2O + 3-Dehydroshikimate <=> (-)-3-dehydroquinate in the intracellular. 3-Dehydroquinate hydro-lyase (EC 4.2.1.10), encoded by NT08PM_0127.

Genes: NT08PM_0722, NT08PM_0723, NT08PM_0422, NT08PM_2267, NT08PM_0610, NT08PM_0737, NT08PM_0957, NT08PM_0720, NT08PM_0719, NT08PM_0715, NT08PM_0717, NT08PM_0611, NT08PM_1184, NT08PM_0421, NT08PM_2243, NT08PM_1743, NT08PM_2194, NT08PM_0127, NT08PM_2244